SRR9206405.asm1 (Gibbons-Lab/2021_microbiome_course_data): Cofactor and Prosthetic Group Metabolism
Organism: an organism or community that the file does not name
22 reactions and 26 genes.
The model file names no subsystems; reactions are grouped by the subsystem or pathway that their identifiers have in BiGG, VMH, KEGG or MetaCyc, so a group may be only a fragment of its pathway.

reaction | equation | compartment | EC | gene rule | PMID
AKP1_2: Alkaline phosphatase (Dihydroneopterin) | 2-Amino-4-hydroxy-6-(erythro-1,2,3-trihydroxypropyl)dihydropteridine triphosphate + 3 H2O => Dihydroneopterin + 2 H+ + 3 Phosphate | cytosol | - | k141_71_73 | -
DPCOAK_1: Dephospho-CoA kinase | ATP + Dephospho-CoA => ADP + CoA + H+ | cytosol | - | k141_34_22 | -
GTPCII_1: GTP cyclohydrolase II | GTP + 3 H2O => 2 5 Diamino 6 hydroxy 4 5 phosphoribosylamino pyrimidine + Formate + 2 H+ + Diphosphate | cytosol | - | k141_36_43 | -
GTPDPK_1: ATP:GTP 3'-diphosphotransferase | ATP + GTP => AMP + Guanosine 3'-diphosphate 5'-triphosphate + H+ | cytosol | 2.7.6.5 | k141_45_105 | -
HPPK2_1: 6-hydroxymethyl-dihydropterin pyrophosphokinase | 6-hydroxymethyl dihydropterin + ATP => 6-hydroxymethyl-dihydropterin pyrophosphate + AMP + H+ | cytosol | - | k141_8_87 | -
NMNHYD_1: Nicotinamide ribonucleotide phosphohydrolase | H2O + NMN => Phosphate + N Ribosylnicotinamide | cytosol | - | k141_36_65 | -
PNP_1: Purine-nucleoside phosphorylase | Phosphate + N Ribosylnicotinamide <=> Nicotinamide + Alpha-D-Ribose 1-phosphate + H+ | cytosol | - | k141_31_13 | -
NP1_1: Nucleotide phosphatase | Nicotinate D-ribonucleoside + Phosphate <=> Nicotinate + Alpha-D-Ribose 1-phosphate + H+ | cytosol | - | k141_31_13 | -
PANTS_1: Pantothenate synthase | Beta-Alanine + ATP + (R)-Pantoate => AMP + (R)-Pantothenate + Diphosphate + H+ | cytosol | - | k141_20_114 | -
PPNCL2_1: Phosphopantothenate-cysteine ligase | D-4'-Phosphopantothenate + CTP + L-Cysteine => N-((R)-4-Phosphopantothenoyl)-L-cysteine + CMP + Diphosphate + H+ | cytosol | - | k141_51_20 | -
PYDXK_1: Pyridoxal kinase | ATP + Pyridoxal => ADP + Pyridoxal 5'-phosphate + H+ | cytosol | - | k141_44_66 | -
RBFK_1: Riboflavin kinase | ATP + Riboflavin C17H20N4O6 => ADP + FMN C17H19N4O9P + H+ | cytosol | - | k141_54_79 | -
FMNAT_1: FMN adenylyltransferase | ATP + FMN C17H19N4O9P + H+ => FAD + Diphosphate | cytosol | - | k141_54_79 | -
RBFSa_1: Riboflavin synthase | 4-(1-D-Ribitylamino)-5-aminouracil + 3,4-dihydroxy-2-butanone 4-phosphate => 6,7-Dimethyl-8-(1-D-ribityl)lumazine + 2 H2O + Phosphate | cytosol | - | k141_20_68 | -
SMIA1: Staphyloferrin A Mediated Iron Acquisition | Fe2+ + Staphyloferrin A <=> Iron bound extracellular staphyloferrin A | extracellular space | - | k141_20_242 | -
SMIB1: Staphyloferrin B Mediated Iron Acquisition | Fe2+ + Staphyloferrin B <=> Iron bound extracellular staphyloferrin B | extracellular space | - | k141_20_242 | -
SPODM_1: Superoxide dismutase | 2 Superoxide anion + 2 H+ => Hydrogen peroxide + O2 | cytosol | - | k141_9_14 | -
SUCBZL_1: O-succinylbenzoate-CoA ligase | ATP + CoA + O-Succinylbenzoate => AMP + Diphosphate + O-Succinylbenzoyl-CoA | cytosol | - | k141_54_249 | -
THIORDXi: Hydrogen peroxide reductase (thioredoxin) | Hydrogen peroxide + Reduced thioredoxin => 2 H2O + Oxidized thioredoxin | cytosol | 1.11.1.15, 1.11.1.16 | k141_1_60 or k141_43_223 or k141_44_53 or k141_45_145 or (k141_34_33 and k141_43_223) or (k141_34_33 and k141_45_145) or (k141_43_223 and k141_44_53) or (k141_44_53 and k141_45_145) or (k141_44_53 and k141_45_145 and k141_54_111) or (k141_45_145 and k141_54_111 and k141_54_112) | -
GCCa_1: Glycine-cleavage complex | GcvH N6-(lipoyl)lysine + Glycine + H+ => CO2 + S-Aminomethyldihydrolipoylprotein (gcvH) | cytosol | - | k141_44_197 and k141_54_90 | -
GCCb_1: Glycine cleavage complex | S-Aminomethyldihydrolipoylprotein (gcvH) + 5,6,7,8-Tetrahydrofolate => Dihydrolipolprotein (gcvH) + 5,10-Methylenetetrahydrofolate + Ammonium | cytosol | - | k141_34_12 and k141_54_90 | -
GCCc_1: Glycine-cleavage complex | Dihydrolipolprotein (gcvH) + NAD+ <=> GcvH N6-(lipoyl)lysine + H+ + NADH | cytosol | - | k141_54_90 and k141_8_36 | -